Phosphatidylethanolamine Biosynthesis PE(20:4(5Z,8Z,11Z,14Z)/20:2(11Z,14Z)) (PW133184)

Organism: Mus musculus
Category: Metabolic
Propagated by homology from PW016434

Summary:
Phosphatidylethanolamines (PE) are a class of phospholipids that incorporate a phosphoric acid headgroup into a diacylglycerol backbone. They are the second most abundant phospholipid in eukaryotic cell membranes, and contrary to phosphatidylcholine, it is concentrated with phosphatidylserine in the cell membrane's inner leaflet. In Homo sapiens, there exist two phosphatidylethanolamine biosynthesis pathways. In the visualization, all enzymes that are dark green in colour are membrane-localized. The first pathway synthesizes phosphatidylethanolamine from ethanolamine via the Kennedy pathway. First, the cytosol-localized enzyme choline/ethanolamine kinase catalyzes the conversion of choline into phosphocholine. Second, choline-phosphate cytidylyltransferase, localized to the endoplasmic reticulum membrane, catalyzes the conversion of phosphocholine to CDP-choline. Last, choline/ethanolaminephosphotransferase catalyzes phosphatidylcholine biosynthesis from CDP-choline. It requires either magnesium or manganese ions as cofactors. Phosphatidylethanolamine is also synthesized from phosphatidylserine at the mitochondrial inner membrane by phosphatidylserine decarboxylase. Phosphatidylserine, itself, is synthesized using a base-exchange reaction with phosphatidylcholine. This reaction is catalyzed by phosphatidylserine synthase which is located in the endoplasmic reticulum membrane.

Reactions among these elements:
1. Ethanolamine + Adenosine triphosphate => O-Phosphoethanolamine + Adenosine diphosphate + Hydrogen Ion; catalysed by Choline/ethanolamine kinase (Chka)
2. Cytidine triphosphate + O-Phosphoethanolamine => Pyrophosphate + CDP-ethanolamine; catalysed by Ethanolamine-phosphate cytidylyltransferase (Pcyt2)
3. CDP-ethanolamine + DG(20:4(5Z,8Z,11Z,14Z)/20:2(11Z,14Z)/0:0) => Cytidine monophosphate + PE(20:4(5Z,8Z,11Z,14Z)/20:2(11Z,14Z)); catalysed by Choline/ethanolaminephosphotransferase
4. PC(20:4(5Z,8Z,11Z,14Z)/20:2(11Z,14Z)) + L-Serine => Choline + PS(20:4(5Z,8Z,11Z,14Z)/20:2(11Z,14Z)); catalysed by Phosphatidylserine synthase
5. PS(20:4(5Z,8Z,11Z,14Z)/20:2(11Z,14Z)) => PE(20:4(5Z,8Z,11Z,14Z)/20:2(11Z,14Z)) + Carbon dioxide; catalysed by Phosphatidylserine decarboxylase

Proteins:
Ethanolamine-phosphate cytidylyltransferase (Pcyt2, Q922E4)

Metabolites:
Adenosine diphosphate; Adenosine triphosphate; Carbon dioxide; CDP-ethanolamine; Choline; Cytidine monophosphate; Cytidine triphosphate; DG(20:4(5Z,8Z,11Z,14Z)/20:2(11Z,14Z)/0:0); Ethanolamine; Hydrogen Ion; L-Serine; O-Phosphoethanolamine; PC(20:4(5Z,8Z,11Z,14Z)/20:2(11Z,14Z)); PE(20:4(5Z,8Z,11Z,14Z)/20:2(11Z,14Z)); Phosphatidylcholine; PS(20:4(5Z,8Z,11Z,14Z)/20:2(11Z,14Z)); Pyrophosphate